Glycerophospholipid metabolism in Saccharomyces cerevisiae S288C (part 3 of 3)
Subsystem of Model Exported from COBRA Toolbox (hongzhonglu/yeast_GEM_multi_omics_analysis), a genome-scale metabolic model of Saccharomyces cerevisiae S288C. It holds 294 reactions and 23 genes.

194. MLCL (1-16:0, 2-16:1, 4-18:1):PC (1-18:0, 2-18:1) acyltransferase, mitochondrial membrane (r_2730)
   monolysocardiolipin (1-16:0, 2-16:1, 4-18:1) + phosphatidylcholine (1-18:0, 2-18:1) ⇌ 1-acylglycerophosphocholine (18:0) + cardiolipin (1-16:0, 2-16:1, 3-18:1, 4-18:1)  (cytoplasm)
   Genes: TAZ1

195. MLCL (1-16:1, 2-16:1, 4-18:1):PC (1-18:0, 2-18:1) acyltransferase, mitochondrial membrane (r_2746)
   monolysocardiolipin (1-16:1, 2-16:1, 4-18:1) + phosphatidylcholine (1-18:0, 2-18:1) ⇌ 1-acylglycerophosphocholine (18:0) + cardiolipin (1-16:1, 2-16:1, 3-18:1, 4-18:1)  (cytoplasm)
   Genes: TAZ1

196. MLCL (1-18:0, 2-16:1, 4-16:1):PC (1-18:0, 2-16:1) acyltransferase, mitochondrial membrane (r_2750)
   monolysocardiolipin (1-18:0, 2-16:1, 4-16:1) + phosphatidylcholine (1-18:0, 2-16:1) ⇌ cardiolipin (1-18:0, 2-16:1, 3-16:1, 4-16:1) + 1-acylglycerophosphocholine (18:0)  (cytoplasm)
   Genes: TAZ1

197. MLCL (1-18:0, 2-16:1, 4-16:1):PC (1-16:0, 2-16:1) acyltransferase, mitochondrial membrane (r_2748)
   monolysocardiolipin (1-18:0, 2-16:1, 4-16:1) + phosphatidylcholine (1-16:0, 2-16:1) ⇌ cardiolipin (1-18:0, 2-16:1, 3-16:1, 4-16:1) + 1-acylglycerophosphocholine (16:0)  (cytoplasm)
   Genes: TAZ1

198. MLCL (1-18:0, 2-16:1, 4-16:1):PC (1-16:1, 2-16:1) acyltransferase, mitochondrial membrane (r_2749)
   monolysocardiolipin (1-18:0, 2-16:1, 4-16:1) + phosphatidylcholine (1-16:1, 2-16:1) ⇌ cardiolipin (1-18:0, 2-16:1, 3-16:1, 4-16:1) + 1-acylglycerophosphocholine (16:1)  (cytoplasm)
   Genes: TAZ1

199. MLCL (1-18:0, 2-16:1, 4-16:1):PC (1-18:1, 2-16:1) acyltransferase, mitochondrial membrane (r_2751)
   monolysocardiolipin (1-18:0, 2-16:1, 4-16:1) + phosphatidylcholine (1-18:1, 2-16:1) ⇌ cardiolipin (1-18:0, 2-16:1, 3-16:1, 4-16:1) + 1-acylglycerophosphocholine (18:1)  (cytoplasm)
   Genes: TAZ1

200. MLCL (1-16:0, 2-16:1, 4-18:1):PC (1-18:1, 2-18:1) acyltransferase, mitochondrial membrane (r_2731)
   monolysocardiolipin (1-16:0, 2-16:1, 4-18:1) + phosphatidylcholine (1-18:1, 2-18:1) ⇌ 1-acylglycerophosphocholine (18:1) + cardiolipin (1-16:0, 2-16:1, 3-18:1, 4-18:1)  (cytoplasm)
   Genes: TAZ1

201. MLCL (1-16:1, 2-16:1, 4-18:1):PC (1-18:1, 2-18:1) acyltransferase, mitochondrial membrane (r_2747)
   monolysocardiolipin (1-16:1, 2-16:1, 4-18:1) + phosphatidylcholine (1-18:1, 2-18:1) ⇌ 1-acylglycerophosphocholine (18:1) + cardiolipin (1-16:1, 2-16:1, 3-18:1, 4-18:1)  (cytoplasm)
   Genes: TAZ1

202. MLCL (1-18:0, 2-16:1, 4-16:1):PC (1-18:1, 2-18:1) acyltransferase, mitochondrial membrane (r_2755)
   monolysocardiolipin (1-18:0, 2-16:1, 4-16:1) + phosphatidylcholine (1-18:1, 2-18:1) ⇌ cardiolipin (1-18:0, 2-16:1, 3-18:1, 4-16:1) + 1-acylglycerophosphocholine (18:1)  (cytoplasm)
   Genes: TAZ1

203. MLCL (1-18:0, 2-16:1, 4-16:1):PC (1-16:0, 2-18:1) acyltransferase, mitochondrial membrane (r_2752)
   monolysocardiolipin (1-18:0, 2-16:1, 4-16:1) + phosphatidylcholine (1-16:0, 2-18:1) ⇌ cardiolipin (1-18:0, 2-16:1, 3-18:1, 4-16:1) + 1-acylglycerophosphocholine (16:0)  (cytoplasm)
   Genes: TAZ1

204. MLCL (1-18:0, 2-16:1, 4-16:1):PC (1-16:1, 2-18:1) acyltransferase, mitochondrial membrane (r_2753)
   monolysocardiolipin (1-18:0, 2-16:1, 4-16:1) + phosphatidylcholine (1-16:1, 2-18:1) ⇌ cardiolipin (1-18:0, 2-16:1, 3-18:1, 4-16:1) + 1-acylglycerophosphocholine (16:1)  (cytoplasm)
   Genes: TAZ1

205. MLCL (1-18:0, 2-16:1, 4-16:1):PC (1-18:0, 2-18:1) acyltransferase, mitochondrial membrane (r_2754)
   monolysocardiolipin (1-18:0, 2-16:1, 4-16:1) + phosphatidylcholine (1-18:0, 2-18:1) ⇌ cardiolipin (1-18:0, 2-16:1, 3-18:1, 4-16:1) + 1-acylglycerophosphocholine (18:0)  (cytoplasm)
   Genes: TAZ1

206. MLCL (1-18:0, 2-16:1, 4-18:1):PC (1-18:0, 2-16:1) acyltransferase, mitochondrial membrane (r_2758)
   monolysocardiolipin (1-18:0, 2-16:1, 4-18:1) + phosphatidylcholine (1-18:0, 2-16:1) ⇌ cardiolipin (1-18:0, 2-16:1, 3-16:1, 4-18:1) + 1-acylglycerophosphocholine (18:0)  (cytoplasm)
   Genes: TAZ1

207. MLCL (1-18:0, 2-16:1, 4-18:1):PC (1-16:0, 2-16:1) acyltransferase, mitochondrial membrane (r_2756)
   monolysocardiolipin (1-18:0, 2-16:1, 4-18:1) + phosphatidylcholine (1-16:0, 2-16:1) ⇌ cardiolipin (1-18:0, 2-16:1, 3-16:1, 4-18:1) + 1-acylglycerophosphocholine (16:0)  (cytoplasm)
   Genes: TAZ1

208. MLCL (1-18:0, 2-16:1, 4-18:1):PC (1-16:1, 2-16:1) acyltransferase, mitochondrial membrane (r_2757)
   monolysocardiolipin (1-18:0, 2-16:1, 4-18:1) + phosphatidylcholine (1-16:1, 2-16:1) ⇌ cardiolipin (1-18:0, 2-16:1, 3-16:1, 4-18:1) + 1-acylglycerophosphocholine (16:1)  (cytoplasm)
   Genes: TAZ1

209. MLCL (1-18:0, 2-16:1, 4-18:1):PC (1-18:1, 2-16:1) acyltransferase, mitochondrial membrane (r_2759)
   monolysocardiolipin (1-18:0, 2-16:1, 4-18:1) + phosphatidylcholine (1-18:1, 2-16:1) ⇌ cardiolipin (1-18:0, 2-16:1, 3-16:1, 4-18:1) + 1-acylglycerophosphocholine (18:1)  (cytoplasm)
   Genes: TAZ1

210. MLCL (1-18:0, 2-16:1, 4-18:1):PC (1-18:1, 2-18:1) acyltransferase, mitochondrial membrane (r_2763)
   monolysocardiolipin (1-18:0, 2-16:1, 4-18:1) + phosphatidylcholine (1-18:1, 2-18:1) ⇌ 1-acylglycerophosphocholine (18:1) + cardiolipin (1-18:0, 2-16:1, 3-18:1, 4-18:1)  (cytoplasm)
   Genes: TAZ1

211. MLCL (1-18:1, 2-16:1, 4-18:1):PC (1-18:1, 2-18:1) acyltransferase, mitochondrial membrane (r_2779)
   monolysocardiolipin (1-18:1, 2-16:1, 4-18:1) + phosphatidylcholine (1-18:1, 2-18:1) ⇌ 1-acylglycerophosphocholine (18:1) + cardiolipin (1-18:1, 2-16:1, 3-18:1, 4-18:1)  (cytoplasm)
   Genes: TAZ1

212. MLCL (1-16:0, 2-18:1, 4-16:1):PC (1-18:1, 2-16:1) acyltransferase, mitochondrial membrane (r_2783)
   monolysocardiolipin (1-16:0, 2-18:1, 4-16:1) + phosphatidylcholine (1-18:1, 2-16:1) ⇌ cardiolipin (1-16:0, 2-18:1, 3-16:1, 4-16:1) + 1-acylglycerophosphocholine (18:1)  (cytoplasm)
   Genes: TAZ1

213. MLCL (1-16:0, 2-18:1, 4-16:1):PC (1-16:0, 2-16:1) acyltransferase, mitochondrial membrane (r_2780)
   monolysocardiolipin (1-16:0, 2-18:1, 4-16:1) + phosphatidylcholine (1-16:0, 2-16:1) ⇌ cardiolipin (1-16:0, 2-18:1, 3-16:1, 4-16:1) + 1-acylglycerophosphocholine (16:0)  (cytoplasm)
   Genes: TAZ1

214. MLCL (1-16:0, 2-18:1, 4-16:1):PC (1-16:1, 2-16:1) acyltransferase, mitochondrial membrane (r_2781)
   monolysocardiolipin (1-16:0, 2-18:1, 4-16:1) + phosphatidylcholine (1-16:1, 2-16:1) ⇌ cardiolipin (1-16:0, 2-18:1, 3-16:1, 4-16:1) + 1-acylglycerophosphocholine (16:1)  (cytoplasm)
   Genes: TAZ1

215. MLCL (1-16:0, 2-18:1, 4-16:1):PC (1-18:0, 2-16:1) acyltransferase, mitochondrial membrane (r_2782)
   monolysocardiolipin (1-16:0, 2-18:1, 4-16:1) + phosphatidylcholine (1-18:0, 2-16:1) ⇌ cardiolipin (1-16:0, 2-18:1, 3-16:1, 4-16:1) + 1-acylglycerophosphocholine (18:0)  (cytoplasm)
   Genes: TAZ1

216. MLCL (1-18:0, 2-16:1, 4-18:1):PC (1-18:0, 2-18:1) acyltransferase, mitochondrial membrane (r_2762)
   monolysocardiolipin (1-18:0, 2-16:1, 4-18:1) + phosphatidylcholine (1-18:0, 2-18:1) ⇌ 1-acylglycerophosphocholine (18:0) + cardiolipin (1-18:0, 2-16:1, 3-18:1, 4-18:1)  (cytoplasm)
   Genes: TAZ1

217. MLCL (1-18:1, 2-16:1, 4-18:1):PC (1-18:0, 2-18:1) acyltransferase, mitochondrial membrane (r_2778)
   monolysocardiolipin (1-18:1, 2-16:1, 4-18:1) + phosphatidylcholine (1-18:0, 2-18:1) ⇌ 1-acylglycerophosphocholine (18:0) + cardiolipin (1-18:1, 2-16:1, 3-18:1, 4-18:1)  (cytoplasm)
   Genes: TAZ1

218. MLCL (1-16:0, 2-18:1, 4-16:1):PC (1-18:0, 2-18:1) acyltransferase, mitochondrial membrane (r_2786)
   monolysocardiolipin (1-16:0, 2-18:1, 4-16:1) + phosphatidylcholine (1-18:0, 2-18:1) ⇌ cardiolipin (1-16:0, 2-18:1, 3-18:1, 4-16:1) + 1-acylglycerophosphocholine (18:0)  (cytoplasm)
   Genes: TAZ1

219. MLCL (1-16:0, 2-18:1, 4-16:1):PC (1-16:0, 2-18:1) acyltransferase, mitochondrial membrane (r_2784)
   monolysocardiolipin (1-16:0, 2-18:1, 4-16:1) + phosphatidylcholine (1-16:0, 2-18:1) ⇌ cardiolipin (1-16:0, 2-18:1, 3-18:1, 4-16:1) + 1-acylglycerophosphocholine (16:0)  (cytoplasm)
   Genes: TAZ1

220. MLCL (1-16:0, 2-18:1, 4-16:1):PC (1-16:1, 2-18:1) acyltransferase, mitochondrial membrane (r_2785)
   monolysocardiolipin (1-16:0, 2-18:1, 4-16:1) + phosphatidylcholine (1-16:1, 2-18:1) ⇌ cardiolipin (1-16:0, 2-18:1, 3-18:1, 4-16:1) + 1-acylglycerophosphocholine (16:1)  (cytoplasm)
   Genes: TAZ1

221. MLCL (1-16:0, 2-18:1, 4-16:1):PC (1-18:1, 2-18:1) acyltransferase, mitochondrial membrane (r_2787)
   monolysocardiolipin (1-16:0, 2-18:1, 4-16:1) + phosphatidylcholine (1-18:1, 2-18:1) ⇌ cardiolipin (1-16:0, 2-18:1, 3-18:1, 4-16:1) + 1-acylglycerophosphocholine (18:1)  (cytoplasm)
   Genes: TAZ1

222. MLCL (1-16:0, 2-18:1, 4-18:1):PC (1-18:1, 2-16:1) acyltransferase, mitochondrial membrane (r_2791)
   monolysocardiolipin (1-16:0, 2-18:1, 4-18:1) + phosphatidylcholine (1-18:1, 2-16:1) ⇌ cardiolipin (1-16:0, 2-18:1, 3-16:1, 4-18:1) + 1-acylglycerophosphocholine (18:1)  (cytoplasm)
   Genes: TAZ1

223. MLCL (1-16:0, 2-18:1, 4-18:1):PC (1-16:0, 2-16:1) acyltransferase, mitochondrial membrane (r_2788)
   monolysocardiolipin (1-16:0, 2-18:1, 4-18:1) + phosphatidylcholine (1-16:0, 2-16:1) ⇌ cardiolipin (1-16:0, 2-18:1, 3-16:1, 4-18:1) + 1-acylglycerophosphocholine (16:0)  (cytoplasm)
   Genes: TAZ1

224. MLCL (1-16:0, 2-18:1, 4-18:1):PC (1-16:1, 2-16:1) acyltransferase, mitochondrial membrane (r_2789)
   monolysocardiolipin (1-16:0, 2-18:1, 4-18:1) + phosphatidylcholine (1-16:1, 2-16:1) ⇌ cardiolipin (1-16:0, 2-18:1, 3-16:1, 4-18:1) + 1-acylglycerophosphocholine (16:1)  (cytoplasm)
   Genes: TAZ1

225. MLCL (1-16:0, 2-18:1, 4-18:1):PC (1-18:0, 2-16:1) acyltransferase, mitochondrial membrane (r_2790)
   monolysocardiolipin (1-16:0, 2-18:1, 4-18:1) + phosphatidylcholine (1-18:0, 2-16:1) ⇌ cardiolipin (1-16:0, 2-18:1, 3-16:1, 4-18:1) + 1-acylglycerophosphocholine (18:0)  (cytoplasm)
   Genes: TAZ1

226. MLCL (1-16:0, 2-18:1, 4-18:1):PC (1-18:0, 2-18:1) acyltransferase, mitochondrial membrane (r_2794)
   monolysocardiolipin (1-16:0, 2-18:1, 4-18:1) + phosphatidylcholine (1-18:0, 2-18:1) ⇌ 1-acylglycerophosphocholine (18:0) + cardiolipin (1-16:0, 2-18:1, 3-18:1, 4-18:1)  (cytoplasm)
   Genes: TAZ1

227. MLCL (1-16:1, 2-18:1, 4-18:1):PC (1-18:0, 2-18:1) acyltransferase, mitochondrial membrane (r_2810)
   monolysocardiolipin (1-16:1, 2-18:1, 4-18:1) + phosphatidylcholine (1-18:0, 2-18:1) ⇌ 1-acylglycerophosphocholine (18:0) + cardiolipin (1-16:1, 2-18:1, 3-18:1, 4-18:1)  (cytoplasm)
   Genes: TAZ1

228. lysoPC acyltransferase (1-18:0, 2-16:1), mitochondrial membrane (r_2816)
   1-acylglycerophosphocholine (18:0) + palmitoleoyl-CoA(4-) → phosphatidylcholine (1-18:0, 2-16:1) + coenzyme A  (cytoplasm)

229. lysoPC acyltransferase (1-18:0, 2-18:1), mitochondrial membrane (r_2817)
   1-acylglycerophosphocholine (18:0) + oleoyl-CoA → phosphatidylcholine (1-18:0, 2-18:1) + coenzyme A  (cytoplasm)

230. MLCL (1-16:1, 2-18:1, 4-18:1):PC (1-16:0, 2-18:1) acyltransferase, mitochondrial membrane (r_2808)
   monolysocardiolipin (1-16:1, 2-18:1, 4-18:1) + phosphatidylcholine (1-16:0, 2-18:1) ⇌ 1-acylglycerophosphocholine (16:0) + cardiolipin (1-16:1, 2-18:1, 3-18:1, 4-18:1)  (cytoplasm)
   Genes: TAZ1

231. MLCL (2-18:1, 3-16:0, 4-16:1):PC (1-16:0, 2-18:1) acyltransferase, mitochondrial membrane (r_2672)
   monolysocardiolipin (2-18:1, 3-16:0, 4-16:1) + phosphatidylcholine (1-16:0, 2-18:1) ⇌ 1-acylglycerophosphocholine (16:0) + cardiolipin (1-18:1, 2-18:1, 3-16:0, 4-16:1)  (cytoplasm)
   Genes: TAZ1

232. MLCL (2-18:1, 3-16:1, 4-16:1):PC (1-16:0, 2-18:1) acyltransferase, mitochondrial membrane (r_2680)
   monolysocardiolipin (2-18:1, 3-16:1, 4-16:1) + phosphatidylcholine (1-16:0, 2-18:1) ⇌ 1-acylglycerophosphocholine (16:0) + cardiolipin (1-18:1, 2-18:1, 3-16:1, 4-16:1)  (cytoplasm)
   Genes: TAZ1

233. MLCL (2-18:1, 3-18:0, 4-16:1):PC (1-16:0, 2-18:1) acyltransferase, mitochondrial membrane (r_2688)
   monolysocardiolipin (2-18:1, 3-18:0, 4-16:1) + phosphatidylcholine (1-16:0, 2-18:1) ⇌ 1-acylglycerophosphocholine (16:0) + cardiolipin (1-18:1, 2-18:1, 3-18:0, 4-16:1)  (cytoplasm)
   Genes: TAZ1

234. MLCL (2-18:1, 3-18:1, 4-16:1):PC (1-16:0, 2-18:1) acyltransferase, mitochondrial membrane (r_2696)
   monolysocardiolipin (2-18:1, 3-18:1, 4-16:1) + phosphatidylcholine (1-16:0, 2-18:1) ⇌ 1-acylglycerophosphocholine (16:0) + cardiolipin (1-18:1, 2-18:1, 3-18:1, 4-16:1)  (cytoplasm)
   Genes: TAZ1

235. MLCL (2-18:1, 3-16:0, 4-18:1):PC (1-16:0, 2-18:1) acyltransferase, mitochondrial membrane (r_2704)
   monolysocardiolipin (2-18:1, 3-16:0, 4-18:1) + phosphatidylcholine (1-16:0, 2-18:1) ⇌ 1-acylglycerophosphocholine (16:0) + cardiolipin (1-18:1, 2-18:1, 3-16:0, 4-18:1)  (cytoplasm)
   Genes: TAZ1

236. MLCL (2-18:1, 3-16:1, 4-18:1):PC (1-16:0, 2-18:1) acyltransferase, mitochondrial membrane (r_2712)
   monolysocardiolipin (2-18:1, 3-16:1, 4-18:1) + phosphatidylcholine (1-16:0, 2-18:1) ⇌ 1-acylglycerophosphocholine (16:0) + cardiolipin (1-18:1, 2-18:1, 3-16:1, 4-18:1)  (cytoplasm)
   Genes: TAZ1

237. MLCL (1-16:0, 2-16:1, 4-18:1):PC (1-16:0, 2-18:1) acyltransferase, mitochondrial membrane (r_2728)
   monolysocardiolipin (1-16:0, 2-16:1, 4-18:1) + phosphatidylcholine (1-16:0, 2-18:1) ⇌ 1-acylglycerophosphocholine (16:0) + cardiolipin (1-16:0, 2-16:1, 3-18:1, 4-18:1)  (cytoplasm)
   Genes: TAZ1

238. MLCL (1-16:1, 2-16:1, 4-18:1):PC (1-16:0, 2-18:1) acyltransferase, mitochondrial membrane (r_2744)
   monolysocardiolipin (1-16:1, 2-16:1, 4-18:1) + phosphatidylcholine (1-16:0, 2-18:1) ⇌ 1-acylglycerophosphocholine (16:0) + cardiolipin (1-16:1, 2-16:1, 3-18:1, 4-18:1)  (cytoplasm)
   Genes: TAZ1

239. MLCL (1-18:0, 2-16:1, 4-18:1):PC (1-16:0, 2-18:1) acyltransferase, mitochondrial membrane (r_2760)
   monolysocardiolipin (1-18:0, 2-16:1, 4-18:1) + phosphatidylcholine (1-16:0, 2-18:1) ⇌ 1-acylglycerophosphocholine (16:0) + cardiolipin (1-18:0, 2-16:1, 3-18:1, 4-18:1)  (cytoplasm)
   Genes: TAZ1

240. MLCL (1-18:1, 2-16:1, 4-18:1):PC (1-16:0, 2-18:1) acyltransferase, mitochondrial membrane (r_2776)
   monolysocardiolipin (1-18:1, 2-16:1, 4-18:1) + phosphatidylcholine (1-16:0, 2-18:1) ⇌ 1-acylglycerophosphocholine (16:0) + cardiolipin (1-18:1, 2-16:1, 3-18:1, 4-18:1)  (cytoplasm)
   Genes: TAZ1

241. MLCL (1-16:0, 2-18:1, 4-18:1):PC (1-16:0, 2-18:1) acyltransferase, mitochondrial membrane (r_2792)
   monolysocardiolipin (1-16:0, 2-18:1, 4-18:1) + phosphatidylcholine (1-16:0, 2-18:1) ⇌ 1-acylglycerophosphocholine (16:0) + cardiolipin (1-16:0, 2-18:1, 3-18:1, 4-18:1)  (cytoplasm)
   Genes: TAZ1

242. lysoPC acyltransferase (1-16:0, 2-16:1), mitochondrial membrane (r_2812)
   1-acylglycerophosphocholine (16:0) + palmitoleoyl-CoA(4-) → phosphatidylcholine (1-16:0, 2-16:1) + coenzyme A  (cytoplasm)

243. lysoPC acyltransferase (1-16:0, 2-18:1), mitochondrial membrane (r_2813)
   1-acylglycerophosphocholine (16:0) + oleoyl-CoA → phosphatidylcholine (1-16:0, 2-18:1) + coenzyme A  (cytoplasm)

244. MLCL (1-16:0, 2-18:1, 4-18:1):PC (1-16:1, 2-18:1) acyltransferase, mitochondrial membrane (r_2793)
   monolysocardiolipin (1-16:0, 2-18:1, 4-18:1) + phosphatidylcholine (1-16:1, 2-18:1) ⇌ 1-acylglycerophosphocholine (16:1) + cardiolipin (1-16:0, 2-18:1, 3-18:1, 4-18:1)  (cytoplasm)
   Genes: TAZ1

245. MLCL (2-18:1, 3-16:0, 4-16:1):PC (1-16:1, 2-18:1) acyltransferase, mitochondrial membrane (r_2673)
   monolysocardiolipin (2-18:1, 3-16:0, 4-16:1) + phosphatidylcholine (1-16:1, 2-18:1) ⇌ 1-acylglycerophosphocholine (16:1) + cardiolipin (1-18:1, 2-18:1, 3-16:0, 4-16:1)  (cytoplasm)
   Genes: TAZ1

246. MLCL (2-18:1, 3-16:1, 4-16:1):PC (1-16:1, 2-18:1) acyltransferase, mitochondrial membrane (r_2681)
   monolysocardiolipin (2-18:1, 3-16:1, 4-16:1) + phosphatidylcholine (1-16:1, 2-18:1) ⇌ 1-acylglycerophosphocholine (16:1) + cardiolipin (1-18:1, 2-18:1, 3-16:1, 4-16:1)  (cytoplasm)
   Genes: TAZ1

247. MLCL (2-18:1, 3-18:0, 4-16:1):PC (1-16:1, 2-18:1) acyltransferase, mitochondrial membrane (r_2689)
   monolysocardiolipin (2-18:1, 3-18:0, 4-16:1) + phosphatidylcholine (1-16:1, 2-18:1) ⇌ 1-acylglycerophosphocholine (16:1) + cardiolipin (1-18:1, 2-18:1, 3-18:0, 4-16:1)  (cytoplasm)
   Genes: TAZ1

248. MLCL (2-18:1, 3-18:1, 4-16:1):PC (1-16:1, 2-18:1) acyltransferase, mitochondrial membrane (r_2697)
   monolysocardiolipin (2-18:1, 3-18:1, 4-16:1) + phosphatidylcholine (1-16:1, 2-18:1) ⇌ 1-acylglycerophosphocholine (16:1) + cardiolipin (1-18:1, 2-18:1, 3-18:1, 4-16:1)  (cytoplasm)
   Genes: TAZ1

249. MLCL (2-18:1, 3-16:0, 4-18:1):PC (1-16:1, 2-18:1) acyltransferase, mitochondrial membrane (r_2705)
   monolysocardiolipin (2-18:1, 3-16:0, 4-18:1) + phosphatidylcholine (1-16:1, 2-18:1) ⇌ 1-acylglycerophosphocholine (16:1) + cardiolipin (1-18:1, 2-18:1, 3-16:0, 4-18:1)  (cytoplasm)
   Genes: TAZ1

250. MLCL (2-18:1, 3-16:1, 4-18:1):PC (1-16:1, 2-18:1) acyltransferase, mitochondrial membrane (r_2713)
   monolysocardiolipin (2-18:1, 3-16:1, 4-18:1) + phosphatidylcholine (1-16:1, 2-18:1) ⇌ 1-acylglycerophosphocholine (16:1) + cardiolipin (1-18:1, 2-18:1, 3-16:1, 4-18:1)  (cytoplasm)
   Genes: TAZ1

251. MLCL (1-16:0, 2-16:1, 4-18:1):PC (1-16:1, 2-18:1) acyltransferase, mitochondrial membrane (r_2729)
   monolysocardiolipin (1-16:0, 2-16:1, 4-18:1) + phosphatidylcholine (1-16:1, 2-18:1) ⇌ 1-acylglycerophosphocholine (16:1) + cardiolipin (1-16:0, 2-16:1, 3-18:1, 4-18:1)  (cytoplasm)
   Genes: TAZ1

252. MLCL (1-16:1, 2-16:1, 4-18:1):PC (1-16:1, 2-18:1) acyltransferase, mitochondrial membrane (r_2745)
   monolysocardiolipin (1-16:1, 2-16:1, 4-18:1) + phosphatidylcholine (1-16:1, 2-18:1) ⇌ 1-acylglycerophosphocholine (16:1) + cardiolipin (1-16:1, 2-16:1, 3-18:1, 4-18:1)  (cytoplasm)
   Genes: TAZ1

253. MLCL (1-18:0, 2-16:1, 4-18:1):PC (1-16:1, 2-18:1) acyltransferase, mitochondrial membrane (r_2761)
   monolysocardiolipin (1-18:0, 2-16:1, 4-18:1) + phosphatidylcholine (1-16:1, 2-18:1) ⇌ 1-acylglycerophosphocholine (16:1) + cardiolipin (1-18:0, 2-16:1, 3-18:1, 4-18:1)  (cytoplasm)
   Genes: TAZ1

254. MLCL (1-18:1, 2-16:1, 4-18:1):PC (1-16:1, 2-18:1) acyltransferase, mitochondrial membrane (r_2777)
   monolysocardiolipin (1-18:1, 2-16:1, 4-18:1) + phosphatidylcholine (1-16:1, 2-18:1) ⇌ 1-acylglycerophosphocholine (16:1) + cardiolipin (1-18:1, 2-16:1, 3-18:1, 4-18:1)  (cytoplasm)
   Genes: TAZ1

255. MLCL (1-16:1, 2-18:1, 4-18:1):PC (1-16:1, 2-18:1) acyltransferase, mitochondrial membrane (r_2809)
   monolysocardiolipin (1-16:1, 2-18:1, 4-18:1) + phosphatidylcholine (1-16:1, 2-18:1) ⇌ 1-acylglycerophosphocholine (16:1) + cardiolipin (1-16:1, 2-18:1, 3-18:1, 4-18:1)  (cytoplasm)
   Genes: TAZ1

256. lysoPC acyltransferase (1-16:1, 2-16:1), mitochondrial membrane (r_2814)
   1-acylglycerophosphocholine (16:1) + palmitoleoyl-CoA(4-) → phosphatidylcholine (1-16:1, 2-16:1) + coenzyme A  (cytoplasm)

257. lysoPC acyltransferase (1-16:1, 2-18:1), mitochondrial membrane (r_2815)
   1-acylglycerophosphocholine (16:1) + oleoyl-CoA → phosphatidylcholine (1-16:1, 2-18:1) + coenzyme A  (cytoplasm)

258. MLCL (1-16:1, 2-18:1, 4-18:1):PC (1-18:1, 2-18:1) acyltransferase, mitochondrial membrane (r_2811)
   monolysocardiolipin (1-16:1, 2-18:1, 4-18:1) + phosphatidylcholine (1-18:1, 2-18:1) ⇌ 1-acylglycerophosphocholine (18:1) + cardiolipin (1-16:1, 2-18:1, 3-18:1, 4-18:1)  (cytoplasm)
   Genes: TAZ1

259. MLCL (1-16:0, 2-18:1, 4-18:1):PC (1-18:1, 2-18:1) acyltransferase, mitochondrial membrane (r_2795)
   monolysocardiolipin (1-16:0, 2-18:1, 4-18:1) + phosphatidylcholine (1-18:1, 2-18:1) ⇌ 1-acylglycerophosphocholine (18:1) + cardiolipin (1-16:0, 2-18:1, 3-18:1, 4-18:1)  (cytoplasm)
   Genes: TAZ1

260. lysoPC acyltransferase (1-18:1, 2-16:1), mitochondrial membrane (r_2818)
   1-acylglycerophosphocholine (18:1) + palmitoleoyl-CoA(4-) → phosphatidylcholine (1-18:1, 2-16:1) + coenzyme A  (cytoplasm)

261. lysoPC acyltransferase (1-18:1, 2-18:1), mitochondrial membrane (r_2819)
   1-acylglycerophosphocholine (18:1) + oleoyl-CoA → phosphatidylcholine (1-18:1, 2-18:1) + coenzyme A  (cytoplasm)

262. CL (1-16:0, 2-16:1, 3-18:0, 4-16:1) phospholipase (1-position), mitochondrial membrane (r_2586)
   H2O + cardiolipin (1-16:0, 2-16:1, 3-18:0, 4-16:1) → H+ + palmitate + monolysocardiolipin (2-16:1, 3-18:0, 4-16:1)  (cytoplasm)
   Genes: CLD1

263. LPC phospholipase B (18:1), ER membrane (r_3033)
   H2O + 1-acylglycerophosphocholine (18:1) → H+ + oleate + sn-glycero-3-phosphocholine  (cytoplasm)
   Genes: NTE1

264. PC phospholipase B (1-16:0, 2-16:1), cell envelope (r_3034)
   phosphatidylcholine (1-16:0, 2-16:1) + H2O → H+ + 1-acylglycerophosphocholine (16:0) + palmitoleate  (cytoplasm)
   Genes: PLB1

265. LPC phospholipase B (16:0), cell envelope (r_3042)
   H2O + 1-acylglycerophosphocholine (16:0) → H+ + sn-glycero-3-phosphocholine + palmitate  (cytoplasm)
   Genes: PLB1

266. PC phospholipase B (1-16:1, 2-16:1), cell envelope (r_3035)
   H2O + phosphatidylcholine (1-16:1, 2-16:1) → H+ + palmitoleate + 1-acylglycerophosphocholine (16:1)  (cytoplasm)
   Genes: PLB1

267. LPC phospholipase B (16:1), cell envelope (r_3043)
   H2O + 1-acylglycerophosphocholine (16:1) → H+ + sn-glycero-3-phosphocholine + palmitoleate  (cytoplasm)
   Genes: PLB1

268. PC phospholipase B (1-18:0, 2-16:1), cell envelope (r_3036)
   H2O + phosphatidylcholine (1-18:0, 2-16:1) → H+ + palmitoleate + 1-acylglycerophosphocholine (18:0)  (cytoplasm)
   Genes: PLB1

269. LPC phospholipase B (18:0), cell envelope (r_3044)
   H2O + 1-acylglycerophosphocholine (18:0) → H+ + sn-glycero-3-phosphocholine + stearate  (cytoplasm)
   Genes: PLB1

270. PC phospholipase B (1-18:1, 2-16:1), cell envelope (r_3037)
   H2O + phosphatidylcholine (1-18:1, 2-16:1) → H+ + palmitoleate + 1-acylglycerophosphocholine (18:1)  (cytoplasm)
   Genes: PLB1

271. LPC phospholipase B (18:1), cell envelope (r_3045)
   H2O + 1-acylglycerophosphocholine (18:1) → H+ + sn-glycero-3-phosphocholine + oleate  (cytoplasm)
   Genes: PLB1

272. PC phospholipase B (1-16:0, 2-18:1), cell envelope (r_3038)
   H2O + phosphatidylcholine (1-16:0, 2-18:1) → H+ + 1-acylglycerophosphocholine (16:0) + oleate  (cytoplasm)
   Genes: PLB1

273. PC phospholipase B (1-16:1, 2-18:1), cell envelope (r_3039)
   H2O + phosphatidylcholine (1-16:1, 2-18:1) → H+ + 1-acylglycerophosphocholine (16:1) + oleate  (cytoplasm)
   Genes: PLB1

274. PC phospholipase B (1-18:0, 2-18:1), cell envelope (r_3040)
   H2O + phosphatidylcholine (1-18:0, 2-18:1) → H+ + 1-acylglycerophosphocholine (18:0) + oleate  (cytoplasm)
   Genes: PLB1

275. PC phospholipase B (1-18:1, 2-18:1), cell envelope (r_3041)
   H2O + phosphatidylcholine (1-18:1, 2-18:1) → H+ + 1-acylglycerophosphocholine (18:1) + oleate  (cytoplasm)
   Genes: PLB1

276. PE phospholipase B (1-16:0, 2-16:1), cell envelope (r_3046)
   H2O + phosphatidylethanolamine (1-16:0, 2-16:1) → H+ + palmitoleate + 1-acylglycerophosphoethanolamine (16:0)  (cytoplasm)
   Genes: PLB2 or PLB1

277. LPE phospholipase B (16:0), cell envelope (r_3054)
   H2O + 1-acylglycerophosphoethanolamine (16:0) → H+ + palmitate + sn-glycero-3-phosphoethanolamine  (cytoplasm)
   Genes: PLB2 or PLB1

278. PE phospholipase B (1-16:1, 2-16:1), cell envelope (r_3047)
   H2O + phosphatidylethanolamine (1-16:1, 2-16:1) → H+ + palmitoleate + 1-acylglycerophosphoethanolamine (16:1)  (cytoplasm)
   Genes: PLB2 or PLB1

279. LPE phospholipase B (16:1), cell envelope (r_3055)
   H2O + 1-acylglycerophosphoethanolamine (16:1) → H+ + palmitoleate + sn-glycero-3-phosphoethanolamine  (cytoplasm)
   Genes: PLB2 or PLB1

280. PE phospholipase B (1-18:0, 2-16:1), cell envelope (r_3048)
   H2O + phosphatidylethanolamine (1-18:0, 2-16:1) → H+ + palmitoleate + 1-acylglycerophosphoethanolamine (18:0)  (cytoplasm)
   Genes: PLB2 or PLB1

281. LPE phospholipase B (18:0), cell envelope (r_3056)
   H2O + 1-acylglycerophosphoethanolamine (18:0) → H+ + stearate + sn-glycero-3-phosphoethanolamine  (cytoplasm)
   Genes: PLB2 or PLB1

282. PE phospholipase B (1-18:1, 2-16:1), cell envelope (r_3049)
   H2O + phosphatidylethanolamine (1-18:1, 2-16:1) → H+ + palmitoleate + 1-acylglycerophosphoethanolamine (18:1)  (cytoplasm)
   Genes: PLB2 or PLB1

283. LPE phospholipase B (18:1), cell envelope (r_3057)
   H2O + 1-acylglycerophosphoethanolamine (18:1) → H+ + oleate + sn-glycero-3-phosphoethanolamine  (cytoplasm)
   Genes: PLB2 or PLB1

284. PE phospholipase B (1-16:0, 2-18:1), cell envelope (r_3050)
   H2O + phosphatidylethanolamine (1-16:0, 2-18:1) → H+ + oleate + 1-acylglycerophosphoethanolamine (16:0)  (cytoplasm)
   Genes: PLB2 or PLB1

285. PE phospholipase B (1-16:1, 2-18:1), cell envelope (r_3051)
   H2O + phosphatidylethanolamine (1-16:1, 2-18:1) → H+ + oleate + 1-acylglycerophosphoethanolamine (16:1)  (cytoplasm)
   Genes: PLB2 or PLB1

286. PE phospholipase B (1-18:0, 2-18:1), cell envelope (r_3052)
   H2O + phosphatidylethanolamine (1-18:0, 2-18:1) → H+ + oleate + 1-acylglycerophosphoethanolamine (18:0)  (cytoplasm)
   Genes: PLB2 or PLB1

287. PE phospholipase B (1-18:1, 2-18:1), cell envelope (r_3053)
   H2O + phosphatidylethanolamine (1-18:1, 2-18:1) → H+ + oleate + 1-acylglycerophosphoethanolamine (18:1)  (cytoplasm)
   Genes: PLB2 or PLB1

288. PC phospholipase D (1-18:1, 2-16:1), cell envelope (r_3107)
   H+ + H2O + phosphatidylcholine (1-18:1, 2-16:1) → choline + phosphatidate (1-18:1, 2-16:1)  (cytoplasm)
   Genes: SPO14
   Note: model.S(600,1781) curated (PR #222)

289. phosphatidylglycerolphosphate synthase (1-16:0, 2-16:1), mitochondrial membrane (r_2536)
   CDP-diacylglycerol (1-16:0, 2-16:1) + glycerol 3-phosphate → CMP + 3-(3-sn-phosphatidyl)-sn-glycerol 1-phosphate (1-16:0, 2-16:1)  (cytoplasm)
   Genes: PGS1
   Note: model.S(1588,1228) curated (PR #222)

290. PGP phosphatase (1-16:0, 2-16:1), mitochondrial membrane (r_2542)
   3-(3-sn-phosphatidyl)-sn-glycerol 1-phosphate (1-16:0, 2-16:1) + H2O → 2 H+ + phosphatidylglycerol (1-16:0, 2-16:1) + phosphate  (cytoplasm)
   Genes: GEP4
   Note: model.S(1588,1234) curated (PR #222)

291. PG phospholipase C (1-16:0, 2-16:1), mitochondrial membrane (r_3098)
   H2O + phosphatidylglycerol (1-16:0, 2-16:1) → 2 H+ + glycerol 3-phosphate + diglyceride (1-16:0, 2-16:1)  (cytoplasm)
   Genes: PGC1
   Note: model.S(1588,1772) curated (PR #222)

292. phosphatidylglycerolphosphate synthase (1-16:1, 2-16:1), mitochondrial membrane (r_2537)
   CDP-diacylglycerol (1-16:1, 2-16:1) + glycerol 3-phosphate → CMP + 3-(3-sn-phosphatidyl)-sn-glycerol 1-phosphate (1-16:1, 2-16:1)  (cytoplasm)
   Genes: PGS1
   Note: model.S(1588,1229) curated (PR #222)

293. phosphatidylglycerolphosphate synthase (1-18:1, 2-16:1), mitochondrial membrane (r_2539)
   CDP-diacylglycerol (1-18:1, 2-16:1) + glycerol 3-phosphate → CMP + 3-(3-sn-phosphatidyl)-sn-glycerol 1-phosphate (1-18:1, 2-16:1)  (cytoplasm)
   Genes: PGS1
   Note: model.S(1588,1231) curated (PR #222)

294. phosphatidylglycerolphosphate synthase (1-16:0, 2-18:1), mitochondrial membrane (r_2540)
   CDP-diacylglycerol (1-16:0, 2-18:1) + glycerol 3-phosphate → CMP + 3-(3-sn-phosphatidyl)-sn-glycerol 1-phosphate (1-16:0, 2-18:1)  (cytoplasm)
   Genes: PGS1
   Note: model.S(1588,1232) curated (PR #222)